# Metabolic pathways - Seohaeicola sp. tig00000074 (part 1 of 4)
KEGG pathway seoh01100
Organism: Seohaeicola sp. tig00000074 (Prokaryotes > Bacteria > Alphaproteobacteria > Seohaeicola)
Derived from the reference map by orthology, which does not show that the pathway is active here.
Only part of this genome's gene assignments is listed here.
Class: Pathway map

[Fatty acid biosynthesis, elongation (module M00083, complete in this genome)]
1) Acetyl-[acyl-carrier protein] + Malonyl-[acyl-carrier protein] <=> Acetoacetyl-[acp]. Acetyl-[acyl-carrier protein] + Malonyl-[acyl-carrier protein] <=> Acetoacetyl-[acp] + CO2 + Acyl-carrier protein (R04355, EC 2.3.1.179, 2.3.1.41). Catalysed by 3-oxoacyl-[acyl-carrier-protein] synthase I: fabB (ACMUJL_07915); 3-oxoacyl-[acyl-carrier-protein] synthase II: fabF (ACMUJL_02860).
2) Acetoacetyl-[acp] <=> (3R)-3-Hydroxybutanoyl-[acyl-carrier protein]. Reaction R04533.
3) (3R)-3-Hydroxybutanoyl-[acyl-carrier protein] <=> But-2-enoyl-[acyl-carrier protein]. (3R)-3-Hydroxybutanoyl-[acyl-carrier protein] <=> But-2-enoyl-[acyl-carrier protein] + H2O (R04428, EC 4.2.1.59). Catalysed by 3-hydroxyacyl-[acyl-carrier protein] dehydratase / trans-2-decenoyl-[acyl-carrier protein] isomerase: fabA (ACMUJL_07920); 3-hydroxyacyl-[acyl-carrier-protein] dehydratase: fabZ (ACMUJL_00995).
4) But-2-enoyl-[acyl-carrier protein] <=> Butyryl-[acp]. Reaction R04429 or R04430.
5) Butyryl-[acp] + Malonyl-[acyl-carrier protein] <=> 3-Oxohexanoyl-[acp]. Butyryl-[acp] + Malonyl-[acyl-carrier protein] <=> 3-Oxohexanoyl-[acp] + CO2 + Acyl-carrier protein (R04952, EC 2.3.1.179, 2.3.1.41). Catalysed by 3-oxoacyl-[acyl-carrier-protein] synthase I: fabB; 3-oxoacyl-[acyl-carrier-protein] synthase II: fabF.
6) 3-Oxohexanoyl-[acp] <=> (3R)-3-Hydroxyhexanoyl-[acyl-carrier protein]. Reaction R04953.
7) (3R)-3-Hydroxyhexanoyl-[acyl-carrier protein] <=> trans-Hex-2-enoyl-[acp]. (3R)-3-Hydroxyhexanoyl-[acyl-carrier protein] <=> trans-Hex-2-enoyl-[acp] + H2O (R04954, EC 4.2.1.59). Catalysed by 3-hydroxyacyl-[acyl-carrier protein] dehydratase / trans-2-decenoyl-[acyl-carrier protein] isomerase: fabA; 3-hydroxyacyl-[acyl-carrier-protein] dehydratase: fabZ.
8) trans-Hex-2-enoyl-[acp] <=> Hexanoyl-[acp]. Reaction R04955 or R04956.
9) Hexanoyl-[acp] + Malonyl-[acyl-carrier protein] <=> 3-Oxooctanoyl-[acp]. Hexanoyl-[acp] + Malonyl-[acyl-carrier protein] <=> 3-Oxooctanoyl-[acp] + CO2 + Acyl-carrier protein (R04957, EC 2.3.1.179, 2.3.1.41). Catalysed by 3-oxoacyl-[acyl-carrier-protein] synthase I: fabB; 3-oxoacyl-[acyl-carrier-protein] synthase II: fabF.
10) 3-Oxooctanoyl-[acp] <=> (3R)-3-Hydroxyoctanoyl-[acyl-carrier protein]. Reaction R04536.
11) (3R)-3-Hydroxyoctanoyl-[acyl-carrier protein] <=> trans-Oct-2-enoyl-[acp]. (3R)-3-Hydroxyoctanoyl-[acyl-carrier protein] <=> trans-Oct-2-enoyl-[acp] + H2O (R04537, EC 4.2.1.59). Catalysed by 3-hydroxyacyl-[acyl-carrier protein] dehydratase / trans-2-decenoyl-[acyl-carrier protein] isomerase: fabA; 3-hydroxyacyl-[acyl-carrier-protein] dehydratase: fabZ.
12) trans-Oct-2-enoyl-[acp] <=> Octanoyl-[acp]. Reaction R04958 or R04959.
13) Octanoyl-[acp] + Malonyl-[acyl-carrier protein] <=> 3-Oxodecanoyl-[acp]. Octanoyl-[acp] + Malonyl-[acyl-carrier protein] <=> 3-Oxodecanoyl-[acp] + CO2 + Acyl-carrier protein (R04960, EC 2.3.1.179, 2.3.1.41). Catalysed by 3-oxoacyl-[acyl-carrier-protein] synthase I: fabB; 3-oxoacyl-[acyl-carrier-protein] synthase II: fabF.
14) 3-Oxodecanoyl-[acp] <=> (3R)-3-Hydroxydecanoyl-[acyl-carrier protein]. Reaction R04534.
15) (3R)-3-Hydroxydecanoyl-[acyl-carrier protein] <=> trans-Dec-2-enoyl-[acp]. (3R)-3-Hydroxydecanoyl-[acyl-carrier protein] <=> trans-Dec-2-enoyl-[acp] + H2O (R04535, EC 4.2.1.59). Catalysed by 3-hydroxyacyl-[acyl-carrier protein] dehydratase / trans-2-decenoyl-[acyl-carrier protein] isomerase: fabA; 3-hydroxyacyl-[acyl-carrier-protein] dehydratase: fabZ.
16) trans-Dec-2-enoyl-[acp] <=> Decanoyl-[acp]. Reaction R04961 or R04962.
17) Decanoyl-[acp] + Malonyl-[acyl-carrier protein] <=> 3-Oxododecanoyl-[acp]. Decanoyl-[acp] + Malonyl-[acyl-carrier protein] <=> 3-Oxododecanoyl-[acp] + CO2 + Acyl-carrier protein (R04963, EC 2.3.1.179, 2.3.1.41). Catalysed by 3-oxoacyl-[acyl-carrier-protein] synthase I: fabB; 3-oxoacyl-[acyl-carrier-protein] synthase II: fabF.
18) 3-Oxododecanoyl-[acp] <=> (3R)-3-Hydroxydodecanoyl-[acyl-carrier protein]. Reaction R04964.
19) (3R)-3-Hydroxydodecanoyl-[acyl-carrier protein] <=> trans-Dodec-2-enoyl-[acp]. (3R)-3-Hydroxydodecanoyl-[acyl-carrier protein] <=> trans-Dodec-2-enoyl-[acp] + H2O (R04965, EC 4.2.1.59). Catalysed by 3-hydroxyacyl-[acyl-carrier protein] dehydratase / trans-2-decenoyl-[acyl-carrier protein] isomerase: fabA; 3-hydroxyacyl-[acyl-carrier-protein] dehydratase: fabZ.
20) trans-Dodec-2-enoyl-[acp] <=> Dodecanoyl-[acyl-carrier protein]. Reaction R04724 or R04725.
21) Dodecanoyl-[acyl-carrier protein] + Malonyl-[acyl-carrier protein] <=> 3-Oxotetradecanoyl-[acp]. Dodecanoyl-[acyl-carrier protein] + Malonyl-[acyl-carrier protein] <=> 3-Oxotetradecanoyl-[acp] + CO2 + Acyl-carrier protein (R04726, EC 2.3.1.179, 2.3.1.41). Catalysed by 3-oxoacyl-[acyl-carrier-protein] synthase I: fabB; 3-oxoacyl-[acyl-carrier-protein] synthase II: fabF.
22) 3-Oxotetradecanoyl-[acp] <=> (3R)-3-Hydroxytetradecanoyl-[acyl-carrier protein]. Reaction R04566.
23) (3R)-3-Hydroxytetradecanoyl-[acyl-carrier protein] <=> trans-Tetradec-2-enoyl-[acp]. (3R)-3-Hydroxytetradecanoyl-[acyl-carrier protein] <=> trans-Tetradec-2-enoyl-[acp] + H2O (R04568, EC 4.2.1.59). Catalysed by 3-hydroxyacyl-[acyl-carrier protein] dehydratase / trans-2-decenoyl-[acyl-carrier protein] isomerase: fabA; 3-hydroxyacyl-[acyl-carrier-protein] dehydratase: fabZ.
24) trans-Tetradec-2-enoyl-[acp] <=> Tetradecanoyl-[acp]. Reaction R04966 or R04967.
25) Tetradecanoyl-[acp] + Malonyl-[acyl-carrier protein] <=> 3-Oxohexadecanoyl-[acp]. Tetradecanoyl-[acp] + Malonyl-[acyl-carrier protein] <=> 3-Oxohexadecanoyl-[acp] + CO2 + Acyl-carrier protein (R04968, EC 2.3.1.179, 2.3.1.41). Catalysed by 3-oxoacyl-[acyl-carrier-protein] synthase I: fabB; 3-oxoacyl-[acyl-carrier-protein] synthase II: fabF.
26) 3-Oxohexadecanoyl-[acp] <=> (3R)-3-Hydroxypalmitoyl-[acyl-carrier protein]. Reaction R04543.
27) (3R)-3-Hydroxypalmitoyl-[acyl-carrier protein] <=> trans-Hexadec-2-enoyl-[acp]. (3R)-3-Hydroxypalmitoyl-[acyl-carrier protein] <=> trans-Hexadec-2-enoyl-[acp] + H2O (R04544, EC 4.2.1.59). Catalysed by 3-hydroxyacyl-[acyl-carrier protein] dehydratase / trans-2-decenoyl-[acyl-carrier protein] isomerase: fabA; 3-hydroxyacyl-[acyl-carrier-protein] dehydratase: fabZ.
28) trans-Hexadec-2-enoyl-[acp] <=> Hexadecanoyl-[acp]. Reaction R04969 or R04970.

[beta-Oxidation (module M00087, complete in this genome)]
1) Palmitoyl-CoA <=> trans-Hexadec-2-enoyl-CoA. Palmitoyl-CoA + FAD <=> trans-Hexadec-2-enoyl-CoA + FADH2 (R01279, EC 1.3.8.7). Catalysed by acyl-CoA dehydrogenase: ACMUJL_01830, ACMUJL_04545.
2) trans-Hexadec-2-enoyl-CoA <=> (S)-3-Hydroxyhexadecanoyl-CoA. Reaction R04738.
3) (S)-3-Hydroxyhexadecanoyl-CoA <=> 3-Oxopalmitoyl-CoA. Reaction R04737.
4) 3-Oxopalmitoyl-CoA <=> Tetradecanoyl-CoA + Acetyl-CoA. Tetradecanoyl-CoA + Acetyl-CoA <=> CoA + 3-Oxopalmitoyl-CoA (R03991, EC 2.3.1.16). Catalysed by acetyl-CoA acyltransferase: ACMUJL_09825.
5) Tetradecanoyl-CoA <=> trans-Tetradec-2-enoyl-CoA. Tetradecanoyl-CoA + FAD <=> trans-Tetradec-2-enoyl-CoA + FADH2 (R03990, EC 1.3.8.7). Catalysed by acyl-CoA dehydrogenase: ACMUJL_01830, ACMUJL_04545.
6) trans-Tetradec-2-enoyl-CoA <=> (S)-3-Hydroxytetradecanoyl-CoA. Reaction R04740.
7) (S)-3-Hydroxytetradecanoyl-CoA <=> 3-Oxotetradecanoyl-CoA. Reaction R04739.
8) 3-Oxotetradecanoyl-CoA <=> Lauroyl-CoA + Acetyl-CoA. Lauroyl-CoA + Acetyl-CoA <=> CoA + 3-Oxotetradecanoyl-CoA (R03858, EC 2.3.1.16). Catalysed by acetyl-CoA acyltransferase: ACMUJL_09825.
9) Lauroyl-CoA <=> 2-trans-Dodecenoyl-CoA. Lauroyl-CoA + FAD <=> 2-trans-Dodecenoyl-CoA + FADH2 (R03857, EC 1.3.8.7). Catalysed by acyl-CoA dehydrogenase: ACMUJL_01830, ACMUJL_04545.
10) 2-trans-Dodecenoyl-CoA <=> (S)-3-Hydroxydodecanoyl-CoA. Reaction R04170.
11) (S)-3-Hydroxydodecanoyl-CoA <=> 3-Oxododecanoyl-CoA. Reaction R04741.
12) 3-Oxododecanoyl-CoA <=> Decanoyl-CoA + Acetyl-CoA. Decanoyl-CoA + Acetyl-CoA <=> CoA + 3-Oxododecanoyl-CoA (R04742, EC 2.3.1.16). Catalysed by acetyl-CoA acyltransferase: ACMUJL_09825.
13) Decanoyl-CoA <=> trans-Dec-2-enoyl-CoA. Decanoyl-CoA + FAD <=> trans-Dec-2-enoyl-CoA + FADH2 (R04754, EC 1.3.8.7). Catalysed by acyl-CoA dehydrogenase: ACMUJL_01830, ACMUJL_04545.
14) trans-Dec-2-enoyl-CoA <=> (S)-Hydroxydecanoyl-CoA. Reaction R04744.
15) (S)-Hydroxydecanoyl-CoA <=> 3-Oxodecanoyl-CoA. Reaction R04743.
16) 3-Oxodecanoyl-CoA <=> Octanoyl-CoA + Acetyl-CoA. Octanoyl-CoA + Acetyl-CoA <=> CoA + 3-Oxodecanoyl-CoA (R03778, EC 2.3.1.16). Catalysed by acetyl-CoA acyltransferase: ACMUJL_09825.
17) Octanoyl-CoA <=> trans-Oct-2-enoyl-CoA. Octanoyl-CoA + FAD <=> trans-Oct-2-enoyl-CoA + FADH2 (R03777, EC 1.3.8.7). Catalysed by acyl-CoA dehydrogenase: ACMUJL_01830, ACMUJL_04545.
18) trans-Oct-2-enoyl-CoA <=> (S)-3-Hydroxyoctanoyl-CoA. Reaction R04746.
19) (S)-3-Hydroxyoctanoyl-CoA <=> 3-Oxooctanoyl-CoA. Reaction R04745.
20) 3-Oxooctanoyl-CoA <=> Hexanoyl-CoA + Acetyl-CoA. Hexanoyl-CoA + Acetyl-CoA <=> CoA + 3-Oxooctanoyl-CoA (R04747, EC 2.3.1.16). Catalysed by acetyl-CoA acyltransferase: ACMUJL_09825.
21) Hexanoyl-CoA <=> trans-Hex-2-enoyl-CoA. Hexanoyl-CoA + FAD <=> trans-Hex-2-enoyl-CoA + FADH2 (R04751, EC 1.3.8.7). Catalysed by acyl-CoA dehydrogenase: ACMUJL_01830, ACMUJL_04545.
22) trans-Hex-2-enoyl-CoA <=> (S)-Hydroxyhexanoyl-CoA. Reaction R04749.
23) (S)-Hydroxyhexanoyl-CoA <=> 3-Oxohexanoyl-CoA. Reaction R04748.
24) 3-Oxohexanoyl-CoA <=> Butanoyl-CoA + Acetyl-CoA. Acetyl-CoA + Butanoyl-CoA <=> CoA + 3-Oxohexanoyl-CoA (R01177, EC 2.3.1.16, 2.3.1.9). Catalysed by acetyl-CoA C-acetyltransferase: ACMUJL_12955; acetyl-CoA acyltransferase: ACMUJL_09825.
25) Butanoyl-CoA <=> Crotonoyl-CoA. Butanoyl-CoA + FAD <=> FADH2 + Crotonoyl-CoA (R01175, EC 1.3.8.7). Catalysed by acyl-CoA dehydrogenase: ACMUJL_01830, ACMUJL_04545.
26) Crotonoyl-CoA <=> (S)-3-Hydroxybutanoyl-CoA. Reaction R03026.
27) (S)-3-Hydroxybutanoyl-CoA <=> Acetoacetyl-CoA. Reaction R01975.
28) Acetoacetyl-CoA <=> Acetyl-CoA. 2 Acetyl-CoA <=> CoA + Acetoacetyl-CoA (R00238, EC 2.3.1.16, 2.3.1.9). Catalysed by acetyl-CoA C-acetyltransferase: ACMUJL_12955; acetyl-CoA acyltransferase: ACMUJL_09825.

[De novo purine biosynthesis, PRPP + glutamine => IMP (module M00048, complete in this genome)]
1) 5-Phospho-alpha-D-ribose 1-diphosphate + L-Glutamine <=> 5-Phosphoribosylamine. 5-Phosphoribosylamine + Diphosphate + L-Glutamate <=> L-Glutamine + 5-Phospho-alpha-D-ribose 1-diphosphate + H2O (R01072, EC 2.4.2.14). Catalysed by amidophosphoribosyltransferase: purF (ACMUJL_19225).
2) 5-Phosphoribosylamine <=> 5'-Phosphoribosylglycinamide. ATP + 5-Phosphoribosylamine + Glycine <=> ADP + Orthophosphate + 5'-Phosphoribosylglycinamide (R04144, EC 6.3.4.13). Catalysed by phosphoribosylamine---glycine ligase: purD (ACMUJL_03835).
3) 5'-Phosphoribosylglycinamide <=> 5'-Phosphoribosyl-N-formylglycinamide. 10-Formyltetrahydrofolate + 5'-Phosphoribosylglycinamide <=> Tetrahydrofolate + 5'-Phosphoribosyl-N-formylglycinamide (R04325, EC 2.1.2.2). Catalysed by phosphoribosylglycinamide formyltransferase 1: purN (ACMUJL_20270).
4) 5'-Phosphoribosyl-N-formylglycinamide <=> 2-(Formamido)-N1-(5'-phosphoribosyl)acetamidine. ATP + 5'-Phosphoribosyl-N-formylglycinamide + L-Glutamine + H2O <=> ADP + Orthophosphate + 2-(Formamido)-N1-(5'-phosphoribosyl)acetamidine + L-Glutamate (R04463, EC 6.3.5.3). Catalysed by phosphoribosylformylglycinamidine synthase subunit PurS: purS (ACMUJL_20320); phosphoribosylformylglycinamidine synthase subunit PurQ / glutaminase: purQ (ACMUJL_20325); phosphoribosylformylglycinamidine synthase subunit PurL: purL (ACMUJL_02505).
5) 2-(Formamido)-N1-(5'-phosphoribosyl)acetamidine <=> Aminoimidazole ribotide. ATP + 2-(Formamido)-N1-(5'-phosphoribosyl)acetamidine <=> ADP + Orthophosphate + Aminoimidazole ribotide (R04208, EC 6.3.3.1). Catalysed by phosphoribosylformylglycinamidine cyclo-ligase: purM (ACMUJL_20265).
6) Aminoimidazole ribotide <=> 5-Carboxyamino-1-(5-phospho-D-ribosyl)imidazole. Reaction R07404.
7) 5-Carboxyamino-1-(5-phospho-D-ribosyl)imidazole <=> 1-(5-Phospho-D-ribosyl)-5-amino-4-imidazolecarboxylate (R07405, EC 5.4.99.18). Catalysed by 5-(carboxyamino)imidazole ribonucleotide mutase: purE (ACMUJL_06675).
8) 1-(5-Phospho-D-ribosyl)-5-amino-4-imidazolecarboxylate <=> 1-(5'-Phosphoribosyl)-5-amino-4-(N-succinocarboxamide)-imidazole. ATP + 1-(5-Phospho-D-ribosyl)-5-amino-4-imidazolecarboxylate + L-Aspartate <=> ADP + Orthophosphate + 1-(5'-Phosphoribosyl)-5-amino-4-(N-succinocarboxamide)-imidazole (R04591, EC 6.3.2.6). Catalysed by phosphoribosylaminoimidazole-succinocarboxamide synthase: purC (ACMUJL_20315).
9) 1-(5'-Phosphoribosyl)-5-amino-4-(N-succinocarboxamide)-imidazole <=> 1-(5'-Phosphoribosyl)-5-amino-4-imidazolecarboxamide. 1-(5'-Phosphoribosyl)-5-amino-4-(N-succinocarboxamide)-imidazole <=> Fumarate + 1-(5'-Phosphoribosyl)-5-amino-4-imidazolecarboxamide (R04559, EC 4.3.2.2). Catalysed by adenylosuccinate lyase: purB (ACMUJL_03000).
10) 1-(5'-Phosphoribosyl)-5-amino-4-imidazolecarboxamide <=> 1-(5'-Phosphoribosyl)-5-formamido-4-imidazolecarboxamide. 10-Formyltetrahydrofolate + 1-(5'-Phosphoribosyl)-5-amino-4-imidazolecarboxamide <=> Tetrahydrofolate + 1-(5'-Phosphoribosyl)-5-formamido-4-imidazolecarboxamide (R04560, EC 2.1.2.3). Catalysed by phosphoribosylaminoimidazolecarboxamide formyltransferase / IMP cyclohydrolase: purH (ACMUJL_13425).
11) 1-(5'-Phosphoribosyl)-5-formamido-4-imidazolecarboxamide <=> IMP. IMP + H2O <=> 1-(5'-Phosphoribosyl)-5-formamido-4-imidazolecarboxamide (R01127, EC 3.5.4.10). Catalysed by phosphoribosylaminoimidazolecarboxamide formyltransferase / IMP cyclohydrolase: purH.

[Valine/isoleucine biosynthesis, pyruvate => valine / 2-oxobutanoate => isoleucine (module M00019, complete in this genome)]
1) Pyruvate <=> (S)-2-Acetolactate. (S)-2-Acetolactate + CO2 <=> 2 Pyruvate (R00226, EC 2.2.1.6). Catalysed by acetolactate synthase I/II/III large subunit: ACMUJL_19665; acetolactate synthase I/III small subunit: ilvN (ACMUJL_19660).
2) (S)-2-Acetolactate <=> 3-Hydroxy-3-methyl-2-oxobutanoic acid (R05071, EC 1.1.1.86). Catalysed by ketol-acid reductoisomerase: ilvC (ACMUJL_03705).
3) 3-Hydroxy-3-methyl-2-oxobutanoic acid => (R)-2,3-Dihydroxy-3-methylbutanoate. (R)-2,3-Dihydroxy-3-methylbutanoate + NADP+ <=> 3-Hydroxy-3-methyl-2-oxobutanoic acid + NADPH + H+ (R04440, EC 1.1.1.86). Catalysed by ketol-acid reductoisomerase: ilvC.
Alternative to steps 2-3: (S)-2-Acetolactate => (R)-2,3-Dihydroxy-3-methylbutanoate. (R)-2,3-Dihydroxy-3-methylbutanoate + NADP+ <=> (S)-2-Acetolactate + NADPH + H+ (R04439, EC 1.1.1.86). Catalysed by ketol-acid reductoisomerase: ilvC.
4) (R)-2,3-Dihydroxy-3-methylbutanoate <=> 3-Methyl-2-oxobutanoic acid. (R)-2,3-Dihydroxy-3-methylbutanoate <=> 3-Methyl-2-oxobutanoic acid + H2O (R04441, EC 4.2.1.9). Catalysed by dihydroxy-acid dehydratase: ilvD (ACMUJL_09510).
5) 3-Methyl-2-oxobutanoic acid <=> L-Valine. Reaction R01214.
6) New starting compound: 2-Oxobutanoate <=> (S)-2-Aceto-2-hydroxybutanoate. Pyruvate + 2-Oxobutanoate <=> (S)-2-Aceto-2-hydroxybutanoate + CO2 (R08648, EC 2.2.1.6). Catalysed by acetolactate synthase I/II/III large subunit: ACMUJL_19665; acetolactate synthase I/III small subunit: ilvN.
7) (S)-2-Aceto-2-hydroxybutanoate <=> (R)-3-Hydroxy-3-methyl-2-oxopentanoate (R05069, EC 1.1.1.86). Catalysed by ketol-acid reductoisomerase: ilvC.
8) (R)-3-Hydroxy-3-methyl-2-oxopentanoate => (R)-2,3-Dihydroxy-3-methylpentanoate. (R)-2,3-Dihydroxy-3-methylpentanoate + NADP+ <=> (R)-3-Hydroxy-3-methyl-2-oxopentanoate + NADPH + H+ (R05068, EC 1.1.1.86). Catalysed by ketol-acid reductoisomerase: ilvC.
9) (R)-2,3-Dihydroxy-3-methylpentanoate <=> (S)-3-Methyl-2-oxopentanoic acid. (R)-2,3-Dihydroxy-3-methylpentanoate <=> (S)-3-Methyl-2-oxopentanoic acid + H2O (R05070, EC 4.2.1.9). Catalysed by dihydroxy-acid dehydratase: ilvD.
10) (S)-3-Methyl-2-oxopentanoic acid <=> L-Isoleucine. Reaction R02199.

[Lysine biosynthesis, succinyl-DAP pathway, aspartate => lysine (module M00016, complete in this genome)]
1) L-Aspartate <=> 4-Phospho-L-aspartate. ATP + L-Aspartate <=> ADP + 4-Phospho-L-aspartate (R00480, EC 2.7.2.4). Catalysed by aspartate kinase: ACMUJL_19530.
2) 4-Phospho-L-aspartate <=> L-Aspartate 4-semialdehyde. Reaction R02291.
3) L-Aspartate 4-semialdehyde <=> (2S,4S)-4-Hydroxy-2,3,4,5-tetrahydrodipicolinate. Reaction R10147.
4) (2S,4S)-4-Hydroxy-2,3,4,5-tetrahydrodipicolinate <=> 2,3,4,5-Tetrahydrodipicolinate. 2,3,4,5-Tetrahydrodipicolinate + NAD+ + H2O <=> (2S,4S)-4-Hydroxy-2,3,4,5-tetrahydrodipicolinate + NADH + H+ (R04198, EC 1.17.1.8). Catalysed by 4-hydroxy-tetrahydrodipicolinate reductase: dapB (ACMUJL_13400). Alternatively: 2,3,4,5-Tetrahydrodipicolinate + NADP+ + H2O <=> (2S,4S)-4-Hydroxy-2,3,4,5-tetrahydrodipicolinate + NADPH + H+ (R04199, EC 1.17.1.8). Catalysed by 4-hydroxy-tetrahydrodipicolinate reductase: dapB.
5) 2,3,4,5-Tetrahydrodipicolinate <=> N-Succinyl-2-L-amino-6-oxoheptanedioate. Succinyl-CoA + 2,3,4,5-Tetrahydrodipicolinate + H2O <=> CoA + N-Succinyl-2-L-amino-6-oxoheptanedioate (R04365, EC 2.3.1.117). Catalysed by 2,3,4,5-tetrahydropyridine-2,6-dicarboxylate N-succinyltransferase: dapD (ACMUJL_13515).
6) N-Succinyl-2-L-amino-6-oxoheptanedioate <=> N-Succinyl-LL-2,6-diaminoheptanedioate. Reaction R04475.
7) N-Succinyl-LL-2,6-diaminoheptanedioate <=> LL-2,6-Diaminoheptanedioate. N-Succinyl-LL-2,6-diaminoheptanedioate + H2O <=> Succinate + LL-2,6-Diaminoheptanedioate (R02734, EC 3.5.1.18). Catalysed by succinyl-diaminopimelate desuccinylase: dapE (ACMUJL_13495).
8) LL-2,6-Diaminoheptanedioate <=> meso-2,6-Diaminoheptanedioate (R02735, EC 5.1.1.7). Catalysed by diaminopimelate epimerase: dapF (ACMUJL_11470).
9) meso-2,6-Diaminoheptanedioate <=> L-Lysine. meso-2,6-Diaminoheptanedioate <=> L-Lysine + CO2 (R00451, EC 4.1.1.20). Catalysed by diaminopimelate decarboxylase: lysA (ACMUJL_14865).

[Ethylmalonyl pathway (module M00373, complete in this genome)]
1) Acetyl-CoA <=> Acetoacetyl-CoA. Reaction R00238 (ACMUJL_12955, ACMUJL_09825), as in step 28 of module M00087.
2) Acetoacetyl-CoA <=> (R)-3-Hydroxybutanoyl-CoA. Reaction R01977.
3) (R)-3-Hydroxybutanoyl-CoA <=> Crotonoyl-CoA. Reaction R03027.
4) Crotonoyl-CoA <=> (2S)-Ethylmalonyl-CoA. Reaction R09291.
5) (2S)-Ethylmalonyl-CoA <=> (2R)-Ethylmalonyl-CoA (R09979, EC 5.1.99.1). Catalysed by methylmalonyl-CoA/ethylmalonyl-CoA epimerase: mce (ACMUJL_06545).
6) (2R)-Ethylmalonyl-CoA <=> (2S)-Methylsuccinyl-CoA. Reaction R09292.
7) (2S)-Methylsuccinyl-CoA <=> 2-Methylfumaryl-CoA. Reaction R09293.
8) 2-Methylfumaryl-CoA <=> L-erythro-3-Methylmalyl-CoA. Reaction R05076.
9) L-erythro-3-Methylmalyl-CoA <=> Propanoyl-CoA + Glyoxylate. Propanoyl-CoA + Glyoxylate <=> L-erythro-3-Methylmalyl-CoA (R00934, EC 4.1.3.24). Catalysed by malyl-CoA/(S)-citramalyl-CoA lyase: ACMUJL_09380.
10) Glyoxylate <=> L-Malyl-CoA. L-Malyl-CoA <=> Acetyl-CoA + Glyoxylate (R00473, EC 4.1.3.24). Catalysed by malyl-CoA/(S)-citramalyl-CoA lyase: ACMUJL_09380.
11) L-Malyl-CoA <=> (S)-Malate. Reaction R10612.
12) From the product of step 9: Propanoyl-CoA <=> (S)-Methylmalonyl-CoA. ATP + Propanoyl-CoA + HCO3- <=> ADP + Orthophosphate + (S)-Methylmalonyl-CoA (R01859, EC 6.4.1.3). Catalysed by propionyl-CoA carboxylase beta subunit: ACMUJL_17245.
13) (S)-Methylmalonyl-CoA <=> (R)-Methylmalonyl-CoA. (R)-Methylmalonyl-CoA <=> (S)-Methylmalonyl-CoA (R02765, EC 5.1.99.1). Catalysed by methylmalonyl-CoA/ethylmalonyl-CoA epimerase: mce.
14) (R)-Methylmalonyl-CoA <=> Succinyl-CoA (R00833, EC 5.4.99.2). Catalysed by methylmalonyl-CoA mutase: scpA (ACMUJL_17290).

[UDP-MurNAc biosynthesis, Fru-6P => UDP-MurNAc (module M00995, complete in this genome)]
1) D-Fructose 6-phosphate <=> D-Glucosamine 6-phosphate. L-Glutamine + D-Fructose 6-phosphate <=> L-Glutamate + D-Glucosamine 6-phosphate (R00768, EC 2.6.1.16). Catalysed by glutamine---fructose-6-phosphate transaminase (isomerizing): glmS (ACMUJL_18945).
2) D-Glucosamine 6-phosphate <=> alpha-D-Glucosamine 1-phosphate. alpha-D-Glucosamine 1-phosphate <=> D-Glucosamine 6-phosphate (R02060, EC 5.4.2.10). Catalysed by phosphoglucosamine mutase: glmM (ACMUJL_03720).
3) alpha-D-Glucosamine 1-phosphate <=> N-Acetyl-alpha-D-glucosamine 1-phosphate. Acetyl-CoA + alpha-D-Glucosamine 1-phosphate <=> CoA + N-Acetyl-alpha-D-glucosamine 1-phosphate (R05332, EC 2.3.1.157). Catalysed by bifunctional UDP-N-acetylglucosamine pyrophosphorylase / glucosamine-1-phosphate N-acetyltransferase: glmU (ACMUJL_18950).
4) N-Acetyl-alpha-D-glucosamine 1-phosphate <=> UDP-N-acetyl-alpha-D-glucosamine. UTP + N-Acetyl-alpha-D-glucosamine 1-phosphate <=> Diphosphate + UDP-N-acetyl-alpha-D-glucosamine (R00416, EC 2.7.7.23). Catalysed by bifunctional UDP-N-acetylglucosamine pyrophosphorylase / glucosamine-1-phosphate N-acetyltransferase: glmU.
5) UDP-N-acetyl-alpha-D-glucosamine <=> UDP-N-acetyl-3-(1-carboxyvinyl)-D-glucosamine. Phosphoenolpyruvate + UDP-N-acetyl-alpha-D-glucosamine <=> UDP-N-acetyl-3-(1-carboxyvinyl)-D-glucosamine + Orthophosphate (R00660, EC 2.5.1.7). Catalysed by UDP-N-acetylglucosamine 1-carboxyvinyltransferase: murA (ACMUJL_04825).
6) UDP-N-acetyl-3-(1-carboxyvinyl)-D-glucosamine <=> UDP-N-acetylmuramate. UDP-N-acetylmuramate + NAD+ <=> UDP-N-acetyl-3-(1-carboxyvinyl)-D-glucosamine + NADH + H+ (R03191, EC 1.3.1.98). Catalysed by UDP-N-acetylmuramate dehydrogenase: murB (ACMUJL_18675). Alternatively: UDP-N-acetylmuramate + NADP+ <=> UDP-N-acetyl-3-(1-carboxyvinyl)-D-glucosamine + NADPH + H+ (R03192, EC 1.3.1.98). Catalysed by UDP-N-acetylmuramate dehydrogenase: murB.

[Guanine ribonucleotide biosynthesis, IMP => GDP,GTP (module M00050, complete in this genome)]
1) IMP <=> Xanthosine 5'-phosphate. IMP + NAD+ + H2O <=> Xanthosine 5'-phosphate + NADH + H+ (R01130, EC 1.1.1.205). Catalysed by IMP dehydrogenase: guaB (ACMUJL_19930).
2) Xanthosine 5'-phosphate <=> GMP. ATP + Xanthosine 5'-phosphate + Ammonia <=> AMP + Diphosphate + GMP (R01230, EC 6.3.5.2). Catalysed by GMP synthase (glutamine-hydrolysing): guaA (ACMUJL_01130). Alternatively: ATP + Xanthosine 5'-phosphate + L-Glutamine + H2O <=> AMP + Diphosphate + GMP + L-Glutamate (R01231, EC 6.3.5.2). Catalysed by GMP synthase (glutamine-hydrolysing): guaA.
3) GMP <=> GDP. ATP + GMP <=> ADP + GDP (R00332, EC 2.7.4.8). Catalysed by guanylate kinase: gmk (ACMUJL_01390).
4) GDP <=> GTP. ATP + GDP <=> ADP + GTP (R00330, EC 2.7.4.6). Catalysed by nucleoside-diphosphate kinase: ndk (ACMUJL_02025).

[Citrate cycle, second carbon oxidation, 2-oxoglutarate => oxaloacetate (module M00011, complete in this genome)]
1) 2-Oxoglutarate + Enzyme N6-(lipoyl)lysine => [Dihydrolipoyllysine-residue succinyltransferase] S-succinyldihydrolipoyllysine. Reaction R00621 then R03316 or R01700.
2) [Dihydrolipoyllysine-residue succinyltransferase] S-succinyldihydrolipoyllysine => Succinyl-CoA + Enzyme N6-(dihydrolipoyl)lysine. Succinyl-CoA + Enzyme N6-(dihydrolipoyl)lysine <=> CoA + [Dihydrolipoyllysine-residue succinyltransferase] S-succinyldihydrolipoyllysine (R02570, EC 2.3.1.61). Catalysed by 2-oxoglutarate dehydrogenase E2 component (dihydrolipoamide succinyltransferase): odhB (ACMUJL_14915).
3) Enzyme N6-(dihydrolipoyl)lysine <=> Enzyme N6-(lipoyl)lysine. Enzyme N6-(dihydrolipoyl)lysine + NAD+ <=> Enzyme N6-(lipoyl)lysine + NADH + H+ (R07618, EC 1.8.1.4). Catalysed by dihydrolipoyl dehydrogenase: lpdA (ACMUJL_02635), lpdA (ACMUJL_14900).
4) Succinyl-CoA <=> Succinate. ATP + Succinate + CoA <=> ADP + Orthophosphate + Succinyl-CoA (R00405, EC 6.2.1.5). Catalysed by succinyl-CoA synthetase alpha subunit: sucD (ACMUJL_14925); succinyl-CoA synthetase beta subunit: sucC (ACMUJL_14930).
5) Succinate <=> Fumarate. Quinone + Succinate <=> Hydroquinone + Fumarate (R02164, EC 1.3.5.1). Catalysed by succinate dehydrogenase flavoprotein subunit: sdhA (ACMUJL_14980); succinate dehydrogenase cytochrome b subunit: sdhC (ACMUJL_14970); succinate dehydrogenase membrane anchor subunit: sdhD (ACMUJL_14975).
6) Fumarate <=> (S)-Malate. (S)-Malate <=> Fumarate + H2O (R01082, EC 4.2.1.2). Catalysed by fumarate hydratase, class II: fumC (ACMUJL_20370).
7) (S)-Malate <=> Oxaloacetate. (S)-Malate + NAD+ <=> Oxaloacetate + NADH + H+ (R00342, EC 1.1.1.37). Catalysed by malate dehydrogenase: mdh (ACMUJL_14935).

[Glycolysis, core module involving three-carbon compounds (module M00002, complete in this genome)]
1) Glycerone phosphate <=> D-Glyceraldehyde 3-phosphate. D-Glyceraldehyde 3-phosphate <=> Glycerone phosphate (R01015, EC 5.3.1.1). Catalysed by triosephosphate isomerase (TIM): tpiA (ACMUJL_19425).
2) D-Glyceraldehyde 3-phosphate <=> 3-Phospho-D-glyceroyl phosphate. D-Glyceraldehyde 3-phosphate + Orthophosphate + NAD+ <=> 3-Phospho-D-glyceroyl phosphate + NADH + H+ (R01061, EC 1.2.1.12). Catalysed by glyceraldehyde 3-phosphate dehydrogenase (phosphorylating): gap (ACMUJL_02550).
3) 3-Phospho-D-glyceroyl phosphate <=> 3-Phospho-D-glycerate. Reaction R01512.
4) 3-Phospho-D-glycerate <=> 2-Phospho-D-glycerate. 2-Phospho-D-glycerate <=> 3-Phospho-D-glycerate (R01518, EC 5.4.2.12). Catalysed by 2,3-bisphosphoglycerate-independent phosphoglycerate mutase: gpmI (ACMUJL_13450).
5) 2-Phospho-D-glycerate <=> Phosphoenolpyruvate. 2-Phospho-D-glycerate <=> Phosphoenolpyruvate + H2O (R00658, EC 4.2.1.11). Catalysed by enolase 1/2/3: eno (ACMUJL_02200).
6) Phosphoenolpyruvate <=> Pyruvate. ATP + Pyruvate <=> ADP + Phosphoenolpyruvate (R00200, EC 2.7.1.40). Catalysed by pyruvate kinase: pyk (ACMUJL_09410).

[Pentose phosphate pathway, non-oxidative phase, fructose-6P => ribose-5P (module M00007, complete in this genome)]
1) D-Fructose 6-phosphate + D-Glyceraldehyde 3-phosphate <=> D-Erythrose 4-phosphate + D-Xylulose 5-phosphate (R01067, EC 2.2.1.1). Catalysed by transketolase: ACMUJL_10750.
2) D-Erythrose 4-phosphate + D-Fructose 6-phosphate <=> Sedoheptulose 7-phosphate + D-Glyceraldehyde 3-phosphate. Sedoheptulose 7-phosphate + D-Glyceraldehyde 3-phosphate <=> D-Erythrose 4-phosphate + D-Fructose 6-phosphate (R08575, EC 2.2.1.2). Catalysed by transaldolase: fsa (ACMUJL_04415).
3) Sedoheptulose 7-phosphate + D-Glyceraldehyde 3-phosphate <=> D-Ribose 5-phosphate + D-Xylulose 5-phosphate (R01641, EC 2.2.1.1). Catalysed by transketolase: ACMUJL_10750.
4) D-Xylulose 5-phosphate <=> D-Ribulose 5-phosphate. D-Ribulose 5-phosphate <=> D-Xylulose 5-phosphate (R01529, EC 5.1.3.1). Catalysed by ribulose-phosphate 3-epimerase: rpe (ACMUJL_09760).
5) D-Ribulose 5-phosphate <=> D-Ribose 5-phosphate. D-Ribose 5-phosphate <=> D-Ribulose 5-phosphate (R01056, EC 5.3.1.6). Catalysed by ribose 5-phosphate isomerase A: rpiA (ACMUJL_03925).

[Shikimate pathway, phosphoenolpyruvate + erythrose-4P => chorismate (module M00022, complete in this genome)]
1) Phosphoenolpyruvate + D-Erythrose 4-phosphate <=> 2-Dehydro-3-deoxy-D-arabino-heptonate 7-phosphate. Reaction R01826.
2) 2-Dehydro-3-deoxy-D-arabino-heptonate 7-phosphate <=> 3-Dehydroquinate. 2-Dehydro-3-deoxy-D-arabino-heptonate 7-phosphate <=> 3-Dehydroquinate + Orthophosphate (R03083, EC 4.2.3.4). Catalysed by 3-dehydroquinate synthase: aroB (ACMUJL_02240).
3) 3-Dehydroquinate <=> 3-Dehydroshikimate. 3-Dehydroquinate <=> 3-Dehydroshikimate + H2O (R03084, EC 4.2.1.10). Catalysed by 3-dehydroquinate dehydratase II: aroQ (ACMUJL_01355).
4) 3-Dehydroshikimate <=> Shikimate. Reaction R02413.
5) Shikimate <=> Shikimate 3-phosphate. Reaction R02412.
6) Shikimate 3-phosphate <=> 5-O-(1-Carboxyvinyl)-3-phosphoshikimate. Phosphoenolpyruvate + Shikimate 3-phosphate <=> Orthophosphate + 5-O-(1-Carboxyvinyl)-3-phosphoshikimate (R03460, EC 2.5.1.19). Catalysed by 3-phosphoshikimate 1-carboxyvinyltransferase: aroA (ACMUJL_07805).
7) 5-O-(1-Carboxyvinyl)-3-phosphoshikimate <=> Chorismate. 5-O-(1-Carboxyvinyl)-3-phosphoshikimate <=> Chorismate + Orthophosphate (R01714, EC 4.2.3.5). Catalysed by chorismate synthase: aroC (ACMUJL_11520).

[Pyrimidine degradation, uracil => beta-alanine, thymine => 3-aminoisobutanoate (module M00046, complete in this genome)]
1) Uracil <=> 5,6-Dihydrouracil. 5,6-Dihydrouracil + NAD+ <=> Uracil + NADH + H+ (R00977, EC 1.3.1.1). Catalysed by dihydropyrimidine dehydrogenase (NAD+) subunit PreA: preA (ACMUJL_09940).
2) 5,6-Dihydrouracil <=> 3-Ureidopropionate. 5,6-Dihydrouracil + H2O <=> 3-Ureidopropionate (R02269, EC 3.5.2.2). Catalysed by dihydropyrimidinase: hydA (ACMUJL_09920).
3) 3-Ureidopropionate <=> beta-Alanine. Reaction R00905.
4) New starting compound: Thymine <=> (R)-5,6-Dihydrothymine. (R)-5,6-Dihydrothymine + NAD+ <=> Thymine + NADH + H+ (R11026, EC 1.3.1.1). Catalysed by dihydropyrimidine dehydrogenase (NAD+) subunit PreA: preA.
5) (R)-5,6-Dihydrothymine <=> (R)-3-Ureidoisobutyrate. (R)-5,6-Dihydrothymine + H2O <=> (R)-3-Ureidoisobutyrate (R03055, EC 3.5.2.2). Catalysed by dihydropyrimidinase: hydA.
6) (R)-3-Ureidoisobutyrate <=> (R)-3-Amino-2-methylpropanoate. Reaction R04666.

[Histidine degradation, histidine => N-formiminoglutamate => glutamate (module M00045, complete in this genome)]
1) L-Histidine <=> Urocanate. L-Histidine <=> Urocanate + Ammonia (R01168, EC 4.3.1.3). Catalysed by histidine ammonia-lyase: hutH (ACMUJL_03300).
2) Urocanate <=> 4-Imidazolone-5-propanoate. 4-Imidazolone-5-propanoate <=> Urocanate + H2O (R02914, EC 4.2.1.49). Catalysed by urocanate hydratase: hutU (ACMUJL_03290).
3) 4-Imidazolone-5-propanoate <=> N-Formimino-L-glutamate. 4-Imidazolone-5-propanoate + H2O <=> N-Formimino-L-glutamate (R02288, EC 3.5.2.7). Catalysed by imidazolonepropionase: hutI (ACMUJL_03305).
4) N-Formimino-L-glutamate <=> N-Formyl-L-glutamate. Reaction R02286.
5) N-Formyl-L-glutamate <=> L-Glutamate. N-Formyl-L-glutamate + H2O <=> Formate + L-Glutamate (R00525, EC 3.5.1.68). Catalysed by N-formylglutamate deformylase: hutG (ACMUJL_03295).

[Entner-Doudoroff pathway, glucose-6P => glyceraldehyde-3P + pyruvate (module M00008, complete in this genome)]
1) beta-D-Glucose 6-phosphate <=> D-Glucono-1,5-lactone 6-phosphate. beta-D-Glucose 6-phosphate + NADP+ <=> D-Glucono-1,5-lactone 6-phosphate + NADPH + H+ (R02736, EC 1.1.1.363, 1.1.1.49). Catalysed by glucose-6-phosphate 1-dehydrogenase: zwf (ACMUJL_02225).
2) D-Glucono-1,5-lactone 6-phosphate <=> 6-Phospho-D-gluconate. D-Glucono-1,5-lactone 6-phosphate + H2O <=> 6-Phospho-D-gluconate (R02035, EC 3.1.1.31). Catalysed by 6-phosphogluconolactonase: pgl (ACMUJL_02220).
3) 6-Phospho-D-gluconate <=> 2-Dehydro-3-deoxy-6-phospho-D-gluconate. 6-Phospho-D-gluconate <=> 2-Dehydro-3-deoxy-6-phospho-D-gluconate + H2O (R02036, EC 4.2.1.12). Catalysed by phosphogluconate dehydratase: edd (ACMUJL_19705).
4) 2-Dehydro-3-deoxy-6-phospho-D-gluconate <=> D-Glyceraldehyde 3-phosphate + Pyruvate (R05605, EC 4.1.2.14). Catalysed by 2-dehydro-3-deoxyphosphogluconate aldolase / (4S)-4-hydroxy-2-oxoglutarate aldolase: eda (ACMUJL_19700).
